Gut microbiome atlas model msp_1525: Histidine metabolism
Organism: [Clostridium] hylemonae (metagenomic species pangenome msp_1525)
6 reactions.
The model file names no subsystems; reactions are grouped by the subsystem or pathway that their identifiers have in BiGG, VMH, KEGG or MetaCyc, so a group may be only a fragment of its pathway.

1. 1-(5-Phospho-D-ribosyl)-ATP:pyrophosphate phosphoribosyl-transferase (rxn00789), EC 2.4.2.17
   ATP + PRPP => PPi + Phosphoribosyl-ATP  (cytosol)

2. 4-imidazolone-5-propanoate amidohydrolase (rxn01642), EC 3.5.2.7
   H2O + 4-Imidazolone-5-propanoate => N-Formimino-L-glutamate  (cytosol)

3. L-Histidinol-phosphate phosphohydrolase (rxn02160), EC 3.1.3.15
   H2O + L-histidinol-phosphate => Phosphate + H+ + L-Histidinol  (cytosol)

4. Imidazole acetaldehyde:NAD+ oxidoreductase (rxn02853), EC 1.2.1.3
   H2O + NAD + Imidazole acetaldehyde => NADH + 2 H+ + 4-Imidazoleacetate  (cytosol)

5. N-(5'-Phospho-D-ribosylformimino)-5-amino-1- (rxn03175), EC 5.3.1.16
   phosphoribosylformiminoaicar-phosphate <=> phosphoribulosylformimino-AICAR-phosphate  (cytosol)

6. Imidazole-glycerol-3-phosphate synthase (rxn03135), EC 2.4.2.-, 4.1.3.-, 4.3.2.10
   L-Glutamine + phosphoribulosylformimino-AICAR-phosphate => L-Glutamate + H+ + D-erythro-imidazol-glycerol-phosphate + AICAR  (cytosol)